Cardiolipin Biosynthesis CL(a-13:0/16:0/17:0/a-25:0) (SMP0684734)

Organism: Rattus norvegicus
Category: Metabolite Pathway / Metabolic
Propagated by homology from SMP0234659

Description
Cardiolipin (CL) is an important component of the inner mitochondrial membrane where it constitutes about 20% of the total lipid composition. It is essential for the optimal function of numerous enzymes that are involved in mitochondrial energy metabolism (Wikipedia). Cardiolipin biosynthesis occurs mainly in the mitochondria, but there also exists an alternative synthesis route for CDP-diacylglycerol that takes place in the endoplasmic reticulum. This second route may supplement this pathway. All membrane-localized enzymes are coloured dark green in the image. First, dihydroxyacetone phosphate (or glycerone phosphate) from glycolysis is used by the cytosolic enzyme glycerol-3-phosphate dehydrogenase [NAD(+)] to synthesize sn-glycerol 3-phosphate. Second, the mitochondrial outer membrane enzyme glycerol-3-phosphate acyltransferase esterifies an acyl-group to the sn-1 position of sn-glycerol 3-phosphate to form 1-acyl-sn-glycerol 3-phosphate (lysophosphatidic acid or LPA). Third, the enzyme 1-acyl-sn-glycerol-3-phosphate acyltransferase converts LPA into phosphatidic acid (PA or 1,2-diacyl-sn-glycerol 3-phosphate) by esterifying an acyl-group to the sn-2 position of the glycerol backbone. PA is then transferred to the inner mitochondrial membrane to continue cardiolipin synthesis. Fourth, magnesium-dependent phosphatidate cytidylyltransferase catalyzes the conversion of PA into CDP-diacylglycerol. Fifth, CDP-diacylglycerol--glycerol-3-phosphate 3-phosphatidyltransferase synthesizes phosphatidylglycerophosphate (PGP). Sixth, phosphatidylglycerophosphatase and protein-tyrosine phosphatase dephosphorylates PGP to form phosphatidylglycerol (PG). Last, cardiolipin synthase catalyzes the synthesis of cardiolipin by transferring a phosphatidyl group from a second CDP-diacylglycerol to PG. It requires a divalent metal cation cofactor.

References
PMID 15057822, PMID 22673903, PMID 15489334, PMID 15632090